One subsystem of Lactobacillus paracasei subsp. paracasei Lpp48 (Tjmoutinho/Lactobacillus), a genome-scale metabolic model of Lacticaseibacillus paracasei subsp. paracasei Lpp48: 4 reactions and 9 genes.
The model file names no subsystems; reactions are grouped by the subsystem or pathway that their identifiers have in BiGG, VMH, KEGG or MetaCyc, so a group may be only a fragment of its pathway.

reaction | equation | compartment | EC | gene rule | PMID
D-arabino-hex-3-ulose-6-phosphate isomerase | D-arabino-6-Phospho-hex-3-ulose <=> D-fructose-6-phosphate | cytosol | 5.3.1.27 | (1256217_._3_._peg_._1410 or 1256217_._3_._peg_._1514) or 1256217_._3_._peg_._71 | -
ATP:D-fructose-6-phosphate 1-phosphotransferase | ATP + D-fructose-6-phosphate <=> ADP + H+ + D-fructose-1,6-bisphosphate | cytosol | 2.7.1.11 | 1256217_._3_._peg_._1753 or 1256217_._3_._peg_._21 | -
D-Fructose-1,6-bisphosphate 1-phosphohydrolase | H2O + D-fructose-1,6-bisphosphate => Phosphate + D-fructose-6-phosphate | cytosol | 3.1.3.11 | 1256217_._3_._peg_._2912 or 1256217_._3_._peg_._20 | -
D-fructose-1,6-bisphosphate D-glyceraldehyde-3-phosphate-lyase (glycerone-phosphate-forming) | D-fructose-1,6-bisphosphate <=> Glycerone-phosphate + Glyceraldehyde3-phosphate | cytosol | 4.1.2.13 | 1256217_._3_._peg_._1136 or 1256217_._3_._peg_._2421 | -

Subsystem: Methane metabolism